Pentose phosphate pathway in an organism or community that the file does not name
Subsystem of SRR9274607.asm1 (Gibbons-Lab/2021_microbiome_course_data), a genome-scale metabolic model of an organism or community that the file does not name. It holds 15 reactions and 20 genes.
The model file names no subsystems; reactions are grouped by the subsystem or pathway that their identifiers have in BiGG, VMH, KEGG or MetaCyc, so a group may be only a fragment of its pathway.

reaction | equation | compartment | EC | gene rule | PMID
Glucose 6-phosphate dehydrogenase | D-Glucose 6-phosphate + NADP+ <=> 6-phospho-D-glucono-1,5-lactone + H+ + NADPH | cytosol | 1.1.1.363, 1.1.1.49 | k141_1253_1 | -
6-phosphogluconolactonase | 6-phospho-D-glucono-1,5-lactone + H2O => 6-Phospho-D-gluconate + H+ | cytosol | 3.1.1.31 | k141_1245_16 or k141_1253_1 or k141_1253_2 or k141_712_9 | -
6-phosphogluconate dehydratase | 6-Phospho-D-gluconate => 2-Dehydro-3-deoxy-D-gluconate 6-phosphate + H2O | cytosol | 4.2.1.12 | k141_844_93 | -
2-dehydro-3-deoxy-phosphogluconate aldolase | 2-Dehydro-3-deoxy-D-gluconate 6-phosphate => Glyceraldehyde 3-phosphate + Pyruvate | cytosol | 4.1.2.14, 4.1.2.55 | k141_1578_42 | -
Transaldolase | Glyceraldehyde 3-phosphate + Sedoheptulose 7-phosphate <=> D-Erythrose 4-phosphate + D-Fructose 6-phosphate | cytosol | 2.2.1.2 | k141_1916_10 | -
Sedoheptulose 1,7-bisphosphate D-glyceraldehyde-3-phosphate-lyase | Sedoheptulose 1,7-bisphosphate <=> Dihydroxyacetone phosphate + D-Erythrose 4-phosphate | cytosol | 4.1.2.13 | k141_1866_36 | -
Transketolase | D-Erythrose 4-phosphate + D-Xylulose 5-phosphate <=> D-Fructose 6-phosphate + Glyceraldehyde 3-phosphate | cytosol | 2.2.1.1 | k141_1319_90 or k141_1914_3 | -
Transketolase | Alpha-D-Ribose 5-phosphate + D-Xylulose 5-phosphate <=> Glyceraldehyde 3-phosphate + Sedoheptulose 7-phosphate | cytosol | 2.2.1.1 | k141_1319_90 or k141_1914_3 | -
Phosphofructokinase (s7p) | ATP + Sedoheptulose 7-phosphate => ADP + H+ + Sedoheptulose 1,7-bisphosphate | cytosol | 2.7.1.11 | k141_844_76 or k141_864_64 or k141_907_19 | -
Sedoheptulose-bisphosphatase | H2O + Sedoheptulose 1,7-bisphosphate => Phosphate + Sedoheptulose 7-phosphate | cytosol | 3.1.3.11, 3.1.3.37 | k141_1103_8 | -
Phosphogluconate dehydrogenase | 6-Phospho-D-gluconate + NADP+ => CO2 + NADPH + D-Ribulose 5-phosphate | cytosol | 1.1.1.351, 1.1.1.44 | k141_1103_1 | -
Ribulose 5-phosphate 3-epimerase | D-Ribulose 5-phosphate <=> D-Xylulose 5-phosphate | cytosol | 5.1.3.1 | k141_1861_101 | -
Ribose-5-phosphate isomerase | Alpha-D-Ribose 5-phosphate <=> D-Ribulose 5-phosphate | cytosol | 5.3.1.6 | k141_1319_91 or k141_1914_2 or k141_844_42 | -
Glucose 6 phosphate isomerase | D-Glucose 6-phosphate <=> Beta D glucose 6 phosphate | cytosol | 5.1.3.15, 5.3.1.9 | k141_844_172 | -
Beta-D-Glucose-6-phosphate NADP+ 1-oxoreductase | Beta D glucose 6 phosphate + NADP+ => 6-phospho-D-glucono-1,5-lactone + H+ + NADPH | cytosol | 1.1.1.363, 1.1.1.49 | k141_1253_1 | -

Genes: k141_1578_42, k141_844_93, k141_1866_36, k141_1253_1, k141_844_172, k141_1103_1, k141_844_76, k141_864_64, k141_907_19, k141_1245_16, k141_1253_2, k141_712_9, k141_1861_101, k141_1319_91, k141_1914_2, k141_844_42, k141_1103_8, k141_1916_10, k141_1319_90, k141_1914_3